One subsystem of Lactobacillus plantarum strain Nizo2855 (Tjmoutinho/Lactobacillus), a genome-scale metabolic model of Lactiplantibacillus plantarum: 7 reactions and 4 genes.
The model file names no subsystems; reactions are grouped by the subsystem or pathway that their identifiers have in BiGG, VMH, KEGG or MetaCyc, so a group may be only a fragment of its pathway.

1. N6-Acetyl-LL-2,6-diaminoheptanedioate amidohydrolase, EC 3.5.1.47
   H2O + N-acetyl-LL-2,6-diaminopimelate <=> Acetate + LL-2,6-Diaminopimelate  (cytosol)
   Genes: 1590_._219_._peg_._2752

2. LL-2,6-Diaminoheptanedioate 2-epimerase, EC 5.1.1.7
   LL-2,6-Diaminopimelate <=> meso-2,6-Diaminopimelate  (cytosol)
   Genes: 1590_._219_._peg_._783

3. meso-2,6-diaminoheptanedioate carboxy-lyase (L-lysine-forming), EC 4.1.1.20
   H+ + meso-2,6-Diaminopimelate <=> CO2 + L-Lysine  (cytosol)
   Genes: 1590_._219_._peg_._238

4. UDP-N-acetylmuramoyl-L-alanyl-D-glutamate:(L)-meso-2,6-diaminoheptanedioate gamma-ligase (ADP-forming), EC 6.3.2.13
   ATP + meso-2,6-Diaminopimelate + UDP-N-acetylmuramoyl-L-alanyl-D-glutamate => ADP + Phosphate + H+ + UDP-N-acetylmuramoyl-L-alanyl-D-gamma-glutamyl-meso-2-6-diaminopimelate  (cytosol)

5. UDP-N-acetylmuramoyl-L-alanyl-D-glutamyl-meso-2,6-diaminoheptanedioate:D-alanyl-D-alanine ligase(ADP-forming), EC 6.3.2.10, 6.3.2.15
   ATP + Ala-Ala + UDP-N-acetylmuramoyl-L-alanyl-D-gamma-glutamyl-meso-2-6-diaminopimelate => ADP + Phosphate + H+ + UDP-N-acetylmuramoyl-L-alanyl-D-glutamyl-6-carboxy-L-lysyl-D-alanyl- D-alanine  (cytosol)

6. rxn03012, EC 3.5.99.-
   L-2-Amino-6-oxopimelate => H2O + H+ + tetrahydrodipicolinate  (cytosol)

7. Acetyl-CoA:L-2,3,4,5-tetrahydrodipicolinate N2-acetyltransferase, EC 2.3.1.89
   H2O + Acetyl-CoA + tetrahydrodipicolinate <=> CoA + L-2-Acetamido-6-oxopimelate  (cytosol)
   Genes: 1590_._219_._peg_._2751

Genes: 1590_._219_._peg_._2751, 1590_._219_._peg_._783, 1590_._219_._peg_._2752, 1590_._219_._peg_._238

Subsystem: Lysine biosynthesis